One subsystem of B_thetaiotaomicron_VPI5482 (cumbof/muODE), a genome-scale metabolic model of an organism or community that the file does not name: 6 reactions and 4 genes.

- ATP + Nicotinamide ribonucleotide <=> NAD + PPi in the cytosol. ATP:nicotinamide-nucleotide adenylyltransferase (EC 2.7.7.18), encoded by NC_004663_1_2064.
- Iminoaspartate + Glycerone-phosphate => 2 H2O + Phosphate + Quinolinate in the cytosol. glycerone phosphate:iminosuccinate alkyltransferase (cyclizing) (EC 2.5.1.72), encoded by NC_004663_1_3240.
- H+ + PRPP + Quinolinate => CO2 + PPi + Nicotinate ribonucleotide in the cytosol. Nicotinate-nucleotide:pyrophosphate phosphoribosyltransferase (carboxylating) (EC 2.4.2.19), encoded by NC_004663_1_1598.
- ATP + Nicotinate ribonucleotide <=> PPi + Deamido-NAD in the cytosol. ATP:nicotinamide-nucleotide adenylyltransferase (EC 2.7.7.18), encoded by NC_004663_1_2064.
- ATP + NH3 + Deamido-NAD => 2 H+ + NAD + AMP + PPi in the cytosol. deamido-NAD+:ammonia ligase (AMP-forming) (EC 6.3.5.1), encoded by NC_004663_1_212.
- H2O + ATP + L-Glutamine + Deamido-NAD => 2 H+ + NAD + AMP + L-Glutamate + PPi in the cytosol. Deamido-NAD+:L-glutamine amido-ligase (AMP-forming) (EC 6.3.5.1), encoded by NC_004663_1_212.

Genes: NC_004663_1_2064, NC_004663_1_212, NC_004663_1_1598, NC_004663_1_3240

Subsystem: NAD de novo biosynthesis IV (anaerobic)